Pathway: Biosynthesis of secondary metabolites - Enterobacter cloacae ECNIH4 (part 1 of 3)
KEGG pathway ecln01110
Organism: Enterobacter cloacae ECNIH4 (Prokaryotes > Bacteria > Enterobacteria > Enterobacter)
Derived from the reference map by orthology, which does not show that the pathway is active here.
Class: Pathway map

## Heme biosynthesis, plants and bacteria, glutamate => heme (module M00121, complete in this genome)
(1) L-Glutamate <=> L-Glutamyl-tRNA(Glu). tRNA(Glu) + L-Glutamate + ATP <=> L-Glutamyl-tRNA(Glu) + Diphosphate + AMP (R05578, EC 6.1.1.17). Catalysed by glutamyl-tRNA synthetase: gltX (ECNIH4_06765).
(2) L-Glutamyl-tRNA(Glu) <=> (S)-4-Amino-5-oxopentanoate. L-Glutamyl-tRNA(Glu) + NADPH + H+ <=> (S)-4-Amino-5-oxopentanoate + tRNA(Glu) + NADP+ (R04109, EC 1.2.1.70). Catalysed by glutamyl-tRNA reductase: hemA (ECNIH4_09975).
(3) (S)-4-Amino-5-oxopentanoate <=> 5-Aminolevulinate. 5-Aminolevulinate <=> (S)-4-Amino-5-oxopentanoate (R02272, EC 5.4.3.8). Catalysed by glutamate-1-semialdehyde 2,1-aminomutase: ECNIH4_18765.
(4) 5-Aminolevulinate <=> Porphobilinogen. 2 5-Aminolevulinate <=> Porphobilinogen + 2 H2O (R00036, EC 4.2.1.24). Catalysed by porphobilinogen synthase: ECNIH4_17900.
(5) Porphobilinogen <=> Hydroxymethylbilane. 4 Porphobilinogen + H2O <=> Hydroxymethylbilane + 4 Ammonia (R00084, EC 2.5.1.61). Catalysed by hydroxymethylbilane synthase: hemC (ECNIH4_21885).
(6) Hydroxymethylbilane <=> Uroporphyrinogen III. Hydroxymethylbilane <=> Uroporphyrinogen III + H2O (R03165, EC 4.2.1.75). Catalysed by uroporphyrinogen-III synthase: hemD (ECNIH4_21890).
(7) Uroporphyrinogen III <=> Coproporphyrinogen III. Uroporphyrinogen III <=> Coproporphyrinogen III + 4 CO2 (R03197, EC 4.1.1.37). Catalysed by uroporphyrinogen decarboxylase: hemE (ECNIH4_01265).
(8) Coproporphyrinogen III <=> Protoporphyrinogen IX. Coproporphyrinogen III + Oxygen <=> Protoporphyrinogen IX + 2 CO2 + 2 H2O (R03220, EC 1.3.3.3). Catalysed by coproporphyrinogen III oxidase: ECNIH4_06615. Alternatively: Coproporphyrinogen III + 2 S-Adenosyl-L-methionine <=> Protoporphyrinogen IX + 2 CO2 + 2 L-Methionine + 2 5'-Deoxyadenosine (R06895, EC 1.3.98.3). Catalysed by oxygen-independent coproporphyrinogen III oxidase: ECNIH4_22555.
(9) Protoporphyrinogen IX <=> Protoporphyrin. Protoporphyrinogen IX + 3 Quinone <=> Protoporphyrin + 3 Hydroquinone (R09489, EC 1.3.5.3). Catalysed by menaquinone-dependent protoporphyrinogen oxidase: hemG (ECNIH4_21650).
(10) Protoporphyrin <=> Heme. Protoporphyrin + Fe2+ <=> Heme + 2 H+ (R00310, EC 4.98.1.1). Catalysed by protoporphyrin/coproporphyrin ferrochelatase: ECNIH4_17330.

## Valine/isoleucine biosynthesis, pyruvate => valine / 2-oxobutanoate => isoleucine (module M00019, complete in this genome)
(1) Pyruvate <=> (S)-2-Acetolactate. (S)-2-Acetolactate + CO2 <=> 2 Pyruvate (R00226, EC 2.2.1.6). Catalysed by acetolactate synthase I/II/III large subunit: ECNIH4_00395, ECNIH4_04310, ECNIH4_16775, ECNIH4_19200, ECNIH4_22045; acetolactate synthase I/III small subunit: ECNIH4_00400, ilvH (ECNIH4_19195); acetolactate synthase II small subunit: ilvM (ECNIH4_22040).
(2) (S)-2-Acetolactate <=> 3-Hydroxy-3-methyl-2-oxobutanoic acid (R05071, EC 1.1.1.86). Catalysed by ketol-acid reductoisomerase: ECNIH4_22015.
(3) 3-Hydroxy-3-methyl-2-oxobutanoic acid <=> (R)-2,3-Dihydroxy-3-methylbutanoate. (R)-2,3-Dihydroxy-3-methylbutanoate + NADP+ <=> 3-Hydroxy-3-methyl-2-oxobutanoic acid + NADPH + H+ (R04440, EC 1.1.1.86). Catalysed by ketol-acid reductoisomerase: ECNIH4_22015.
Alternative to steps 2-3: (S)-2-Acetolactate => (R)-2,3-Dihydroxy-3-methylbutanoate. (R)-2,3-Dihydroxy-3-methylbutanoate + NADP+ <=> (S)-2-Acetolactate + NADPH + H+ (R04439, EC 1.1.1.86). Catalysed by ketol-acid reductoisomerase: ECNIH4_22015.
(4) (R)-2,3-Dihydroxy-3-methylbutanoate <=> 3-Methyl-2-oxobutanoic acid. (R)-2,3-Dihydroxy-3-methylbutanoate <=> 3-Methyl-2-oxobutanoic acid + H2O (R04441, EC 4.2.1.9). Catalysed by dihydroxy-acid dehydratase: ECNIH4_22030.
(5) 3-Methyl-2-oxobutanoic acid <=> L-Valine. L-Valine + 2-Oxoglutarate <=> 3-Methyl-2-oxobutanoic acid + L-Glutamate (R01214, EC 2.6.1.42). Catalysed by branched-chain amino acid aminotransferase: ECNIH4_22035.
(6) New starting compound: 2-Oxobutanoate <=> (S)-2-Aceto-2-hydroxybutanoate. Pyruvate + 2-Oxobutanoate <=> (S)-2-Aceto-2-hydroxybutanoate + CO2 (R08648, EC 2.2.1.6). Catalysed by acetolactate synthase I/II/III large subunit: ECNIH4_00395, ECNIH4_04310, ECNIH4_16775, ECNIH4_19200, ECNIH4_22045; acetolactate synthase I/III small subunit: ECNIH4_00400, ilvH; acetolactate synthase II small subunit: ilvM.
(7) (S)-2-Aceto-2-hydroxybutanoate <=> (R)-3-Hydroxy-3-methyl-2-oxopentanoate (R05069, EC 1.1.1.86). Catalysed by ketol-acid reductoisomerase: ECNIH4_22015.
(8) (R)-3-Hydroxy-3-methyl-2-oxopentanoate <=> (R)-2,3-Dihydroxy-3-methylpentanoate. (R)-2,3-Dihydroxy-3-methylpentanoate + NADP+ <=> (R)-3-Hydroxy-3-methyl-2-oxopentanoate + NADPH + H+ (R05068, EC 1.1.1.86). Catalysed by ketol-acid reductoisomerase: ECNIH4_22015.
(9) (R)-2,3-Dihydroxy-3-methylpentanoate <=> (S)-3-Methyl-2-oxopentanoic acid. (R)-2,3-Dihydroxy-3-methylpentanoate <=> (S)-3-Methyl-2-oxopentanoic acid + H2O (R05070, EC 4.2.1.9). Catalysed by dihydroxy-acid dehydratase: ECNIH4_22030.
(10) (S)-3-Methyl-2-oxopentanoic acid <=> L-Isoleucine. L-Isoleucine + 2-Oxoglutarate <=> (S)-3-Methyl-2-oxopentanoic acid + L-Glutamate (R02199, EC 2.6.1.42). Catalysed by branched-chain amino acid aminotransferase: ECNIH4_22035.

## Histidine biosynthesis, PRPP => histidine (module M00026, complete in this genome)
(1) 5-Phospho-alpha-D-ribose 1-diphosphate <=> 1-(5-Phospho-D-ribosyl)-ATP. 1-(5-Phospho-D-ribosyl)-ATP + Diphosphate <=> ATP + 5-Phospho-alpha-D-ribose 1-diphosphate (R01071, EC 2.4.2.17). Catalysed by ATP phosphoribosyltransferase: hisG (ECNIH4_08150).
(2) 1-(5-Phospho-D-ribosyl)-ATP <=> Phosphoribosyl-AMP. 1-(5-Phospho-D-ribosyl)-ATP + H2O <=> Phosphoribosyl-AMP + Diphosphate (R04035, EC 3.6.1.31). Catalysed by phosphoribosyl-AMP cyclohydrolase / phosphoribosyl-ATP pyrophosphohydrolase: ECNIH4_08115.
(3) Phosphoribosyl-AMP <=> 5-(5-Phospho-D-ribosylaminoformimino)-1-(5-phosphoribosyl)-imidazole-4-carboxamide. Phosphoribosyl-AMP + H2O <=> 5-(5-Phospho-D-ribosylaminoformimino)-1-(5-phosphoribosyl)-imidazole-4-carboxamide (R04037, EC 3.5.4.19). Catalysed by phosphoribosyl-AMP cyclohydrolase / phosphoribosyl-ATP pyrophosphohydrolase: ECNIH4_08115.
(4) 5-(5-Phospho-D-ribosylaminoformimino)-1-(5-phosphoribosyl)-imidazole-4-carboxamide <=> N-(5'-Phospho-D-1'-ribulosylformimino)-5-amino-1-(5''-phospho-D-ribosyl)-4-imidazolecarboxamide (R04640, EC 5.3.1.16). Catalysed by phosphoribosylformimino-5-aminoimidazole carboxamide ribotide isomerase: ECNIH4_08125.
(5) N-(5'-Phospho-D-1'-ribulosylformimino)-5-amino-1-(5''-phospho-D-ribosyl)-4-imidazolecarboxamide <=> D-erythro-1-(Imidazol-4-yl)glycerol 3-phosphate. N-(5'-Phospho-D-1'-ribulosylformimino)-5-amino-1-(5''-phospho-D-ribosyl)-4-imidazolecarboxamide + L-Glutamine <=> D-erythro-1-(Imidazol-4-yl)glycerol 3-phosphate + 1-(5'-Phosphoribosyl)-5-amino-4-imidazolecarboxamide + L-Glutamate (R04558, EC 4.3.2.10). Catalysed by imidazole glycerol-phosphate synthase subunit HisF: ECNIH4_08120; imidazole glycerol-phosphate synthase subunit HisH: hisH (ECNIH4_08130).
(6) D-erythro-1-(Imidazol-4-yl)glycerol 3-phosphate <=> 3-(Imidazol-4-yl)-2-oxopropyl phosphate. D-erythro-1-(Imidazol-4-yl)glycerol 3-phosphate <=> 3-(Imidazol-4-yl)-2-oxopropyl phosphate + H2O (R03457, EC 4.2.1.19). Catalysed by imidazoleglycerol-phosphate dehydratase / histidinol-phosphatase: ECNIH4_08135.
(7) 3-(Imidazol-4-yl)-2-oxopropyl phosphate <=> L-Histidinol phosphate. L-Histidinol phosphate + 2-Oxoglutarate <=> 3-(Imidazol-4-yl)-2-oxopropyl phosphate + L-Glutamate (R03243, EC 2.6.1.9). Catalysed by histidinol-phosphate aminotransferase: ECNIH4_08140.
(8) L-Histidinol phosphate <=> L-Histidinol. L-Histidinol phosphate + H2O <=> L-Histidinol + Orthophosphate (R03013, EC 3.1.3.15). Catalysed by imidazoleglycerol-phosphate dehydratase / histidinol-phosphatase: ECNIH4_08135.
(9) L-Histidinol <=> L-Histidinal. L-Histidinol + NAD+ <=> L-Histidinal + NADH + H+ (R03012, EC 1.1.1.23). Catalysed by histidinol dehydrogenase: hisD (ECNIH4_08145).
(10) L-Histidinal <=> L-Histidine. L-Histidinal + H2O + NAD+ <=> L-Histidine + NADH + H+ (R01163, EC 1.1.1.23). Catalysed by histidinol dehydrogenase: hisD.

## Riboflavin biosynthesis, plants and bacteria, GTP => riboflavin/FMN/FAD (module M00125, complete in this genome)
(1) GTP <=> 2,5-Diamino-6-(5-phospho-D-ribosylamino)pyrimidin-4(3H)-one. GTP + 4 H2O <=> Formate + 2,5-Diamino-6-(5-phospho-D-ribosylamino)pyrimidin-4(3H)-one + 2 Orthophosphate (R00425, EC 3.5.4.25). Catalysed by GTP cyclohydrolase II: ribA (ECNIH4_10600).
(2) 2,5-Diamino-6-(5-phospho-D-ribosylamino)pyrimidin-4(3H)-one <=> 5-Amino-6-(5'-phosphoribosylamino)uracil. 2,5-Diamino-6-(5-phospho-D-ribosylamino)pyrimidin-4(3H)-one + H2O <=> 5-Amino-6-(5'-phosphoribosylamino)uracil + Ammonia (R03459, EC 3.5.4.26). Catalysed by diaminohydroxyphosphoribosylaminopyrimidine deaminase / 5-amino-6-(5-phosphoribosylamino)uracil reductase: ribD (ECNIH4_17690).
(3) 5-Amino-6-(5'-phosphoribosylamino)uracil <=> 5-Amino-6-(5'-phospho-D-ribitylamino)uracil. 5-Amino-6-(5'-phospho-D-ribitylamino)uracil + NADP+ <=> 5-Amino-6-(5'-phosphoribosylamino)uracil + NADPH + H+ (R03458, EC 1.1.1.193). Catalysed by diaminohydroxyphosphoribosylaminopyrimidine deaminase / 5-amino-6-(5-phosphoribosylamino)uracil reductase: ribD.
(4) 5-Amino-6-(5'-phospho-D-ribitylamino)uracil <=> 5-Amino-6-(1-D-ribitylamino)uracil. 5-Amino-6-(5'-phospho-D-ribitylamino)uracil + H2O <=> 5-Amino-6-(1-D-ribitylamino)uracil + Orthophosphate (R07280, EC 3.1.3.104). Catalysed by FMN hydrolase / 5-amino-6-(5-phospho-D-ribitylamino)uracil phosphatase: ECNIH4_15410; FMN hydrolase / 5-amino-6-(5-phospho-D-ribitylamino)uracil phosphatase: ECNIH4_21850.
(5) New starting compound: D-Ribulose 5-phosphate <=> L-3,4-Dihydroxybutan-2-one 4-phosphate. D-Ribulose 5-phosphate <=> L-3,4-Dihydroxybutan-2-one 4-phosphate + Formate (R07281, EC 4.1.99.12). Catalysed by 3,4-dihydroxy 2-butanone 4-phosphate synthase: ribB (ECNIH4_03655).
(6) 5-Amino-6-(1-D-ribitylamino)uracil + L-3,4-Dihydroxybutan-2-one 4-phosphate <=> 6,7-Dimethyl-8-(D-ribityl)lumazine. 5-Amino-6-(1-D-ribitylamino)uracil + L-3,4-Dihydroxybutan-2-one 4-phosphate <=> 6,7-Dimethyl-8-(D-ribityl)lumazine + 2 H2O + Orthophosphate (R04457, EC 2.5.1.78). Catalysed by 6,7-dimethyl-8-ribityllumazine synthase: ribH (ECNIH4_17685).
(7) 6,7-Dimethyl-8-(D-ribityl)lumazine <=> Riboflavin. 2 6,7-Dimethyl-8-(D-ribityl)lumazine <=> Riboflavin + 5-Amino-6-(1-D-ribitylamino)uracil (R00066, EC 2.5.1.9). Catalysed by riboflavin synthase: ECNIH4_13155.
(8) Riboflavin <=> FMN. ATP + Riboflavin <=> ADP + FMN (R00549, EC 2.7.1.26). Catalysed by riboflavin kinase / FMN adenylyltransferase: ECNIH4_19425.
(9) FMN <=> FAD. ATP + FMN <=> Diphosphate + FAD (R00161, EC 2.7.7.2). Catalysed by riboflavin kinase / FMN adenylyltransferase: ECNIH4_19425.

## Menaquinone biosynthesis, chorismate (+ polyprenyl-PP) => menaquinol (module M00116, complete in this genome)
(1) Chorismate <=> Isochorismate (R01717, EC 5.4.4.2). Catalysed by isochorismate synthase: ECNIH4_16610; menaquinone-specific isochorismate synthase: ECNIH4_07255.
(2) Isochorismate <=> 2-Succinyl-5-enolpyruvyl-6-hydroxy-3-cyclohexene-1-carboxylate. Isochorismate + 2-Oxoglutarate <=> 2-Succinyl-5-enolpyruvyl-6-hydroxy-3-cyclohexene-1-carboxylate + CO2 (R08165, EC 2.2.1.9). Catalysed by 2-succinyl-5-enolpyruvyl-6-hydroxy-3-cyclohexene-1-carboxylate synthase: ECNIH4_07260.
(3) 2-Succinyl-5-enolpyruvyl-6-hydroxy-3-cyclohexene-1-carboxylate <=> (1R,6R)-6-Hydroxy-2-succinylcyclohexa-2,4-diene-1-carboxylate. 2-Succinyl-5-enolpyruvyl-6-hydroxy-3-cyclohexene-1-carboxylate <=> (1R,6R)-6-Hydroxy-2-succinylcyclohexa-2,4-diene-1-carboxylate + Pyruvate (R08166, EC 4.2.99.20). Catalysed by 2-succinyl-6-hydroxy-2,4-cyclohexadiene-1-carboxylate synthase: ECNIH4_07265.
(4) (1R,6R)-6-Hydroxy-2-succinylcyclohexa-2,4-diene-1-carboxylate <=> 2-Succinylbenzoate. 2-Succinylbenzoate + H2O <=> (1R,6R)-6-Hydroxy-2-succinylcyclohexa-2,4-diene-1-carboxylate (R04031, EC 4.2.1.113). Catalysed by o-succinylbenzoate synthase: ECNIH4_07275.
(5) 2-Succinylbenzoate <=> 2-Succinylbenzoyl-CoA. ATP + 2-Succinylbenzoate + CoA <=> AMP + Diphosphate + 2-Succinylbenzoyl-CoA (R04030, EC 6.2.1.26). Catalysed by o-succinylbenzoate---CoA ligase: ECNIH4_07280.
(6) 2-Succinylbenzoyl-CoA <=> 1,4-Dihydroxy-2-naphthoyl-CoA. 2-Succinylbenzoyl-CoA <=> 1,4-Dihydroxy-2-naphthoyl-CoA + H2O (R07263, EC 4.1.3.36). Catalysed by naphthoate synthase: ECNIH4_07270.
(7) 1,4-Dihydroxy-2-naphthoyl-CoA <=> 1,4-Dihydroxy-2-naphthoate. 1,4-Dihydroxy-2-naphthoyl-CoA + H2O <=> 1,4-Dihydroxy-2-naphthoate + CoA (R07262, EC 3.1.2.28). Catalysed by 1,4-dihydroxy-2-naphthoyl-CoA hydrolase: ECNIH4_13355.
(8) 1,4-Dihydroxy-2-naphthoate + all-trans-Polyprenyl diphosphate <=> Demethylmenaquinol. all-trans-Polyprenyl diphosphate + 1,4-Dihydroxy-2-naphthoate <=> Demethylmenaquinol + Diphosphate + CO2 (R10757, EC 2.5.1.74). Catalysed by 1,4-dihydroxy-2-naphthoate polyprenyltransferase: ECNIH4_22230.
(9) Demethylmenaquinol <=> Menaquinol. Demethylmenaquinol + S-Adenosyl-L-methionine <=> Menaquinol + S-Adenosyl-L-homocysteine (R09736, EC 2.1.1.163). Catalysed by demethylmenaquinone methyltransferase / 2-methoxy-6-polyprenyl-1,4-benzoquinol methylase: ubiE (ECNIH4_21725).

## Ubiquinone biosynthesis, prokaryotes, chorismate (+ polyprenyl-PP) => ubiquinol (module M00117, complete in this genome)
(1) Chorismate <=> 4-Hydroxybenzoate. 4-Hydroxybenzoate + Pyruvate <=> Chorismate (R01302, EC 4.1.3.40). Catalysed by chorismate lyase: ubiC (ECNIH4_21495).
(2) 4-Hydroxybenzoate + all-trans-Polyprenyl diphosphate <=> 4-Hydroxy-3-polyprenylbenzoate. all-trans-Polyprenyl diphosphate + 4-Hydroxybenzoate <=> 4-Hydroxy-3-polyprenylbenzoate + Diphosphate (R05000, EC 2.5.1.39). Catalysed by 4-hydroxybenzoate polyprenyltransferase: ubiA (ECNIH4_21490).
(3) 4-Hydroxy-3-polyprenylbenzoate <=> 2-Polyprenylphenol. 2-Polyprenylphenol + CO2 <=> 4-Hydroxy-3-polyprenylbenzoate (R04985, EC 4.1.1.98). Catalysed by 4-hydroxy-3-polyprenylbenzoate decarboxylase: ECNIH4_21685; flavin prenyltransferase: ECNIH4_05020, ECNIH4_07015.
(4) 2-Polyprenylphenol <=> 2-Polyprenyl-6-hydroxyphenol. 2-Polyprenylphenol + NADPH + H+ + Oxygen <=> 2-Polyprenyl-6-hydroxyphenol + NADP+ + H2O (R08768, EC 1.14.13.240). Catalysed by 2-polyprenylphenol 6-hydroxylase: ECNIH4_04400.
(5) 2-Polyprenyl-6-hydroxyphenol <=> 2-Polyprenyl-6-methoxyphenol. 2-Polyprenyl-6-hydroxyphenol + S-Adenosyl-L-methionine <=> 2-Polyprenyl-6-methoxyphenol + S-Adenosyl-L-homocysteine (R08769, EC 2.1.1.222). Catalysed by 2-polyprenyl-6-hydroxyphenyl methylase / 3-demethylubiquinone-9 3-methyltransferase: ECNIH4_07365.
(6) 2-Polyprenyl-6-methoxyphenol <=> 2-Methoxy-6-all-trans-polyprenyl-1,4-benzoquinol. 2-Polyprenyl-6-methoxyphenol + Oxygen <=> 2-Methoxy-6-all-trans-polyprenyl-1,4-benzoquinol + H2O (R12658, EC 1.14.13.-). Catalysed by 2-octaprenyl-6-methoxyphenol hydroxylase: ECNIH4_04395.
(7) 2-Methoxy-6-all-trans-polyprenyl-1,4-benzoquinol <=> 5-Methoxy-2-methyl-3-(all-trans-polyprenyl)benzene-1,4-diol. S-Adenosyl-L-methionine + 2-Methoxy-6-all-trans-polyprenyl-1,4-benzoquinol <=> S-Adenosyl-L-homocysteine + 5-Methoxy-2-methyl-3-(all-trans-polyprenyl)benzene-1,4-diol (R09737, EC 2.1.1.201). Catalysed by demethylmenaquinone methyltransferase / 2-methoxy-6-polyprenyl-1,4-benzoquinol methylase: ubiE.
(8) 5-Methoxy-2-methyl-3-(all-trans-polyprenyl)benzene-1,4-diol <=> 3-Demethylubiquinol. 5-Methoxy-2-methyl-3-(all-trans-polyprenyl)benzene-1,4-diol + Reduced acceptor + Oxygen <=> 3-Demethylubiquinol + Acceptor + H2O (R12067, EC 1.14.99.60). Catalysed by 3-demethoxyubiquinol 3-hydroxylase: ubiF (ECNIH4_16280).
(9) 3-Demethylubiquinol <=> Ubiquinol. S-Adenosyl-L-methionine + 3-Demethylubiquinol <=> S-Adenosyl-L-homocysteine + Ubiquinol (R12657, EC 2.1.1.64). Catalysed by 2-polyprenyl-6-hydroxyphenyl methylase / 3-demethylubiquinone-9 3-methyltransferase: ECNIH4_07365.

## C5 isoprenoid biosynthesis, non-mevalonate pathway (module M00096, complete in this genome)
(1) D-Glyceraldehyde 3-phosphate + Pyruvate <=> 1-Deoxy-D-xylulose 5-phosphate. Pyruvate + D-Glyceraldehyde 3-phosphate <=> 1-Deoxy-D-xylulose 5-phosphate + CO2 (R05636, EC 2.2.1.7). Catalysed by 1-deoxy-D-xylulose-5-phosphate synthase: ECNIH4_17665.
(2) 1-Deoxy-D-xylulose 5-phosphate <=> 2-C-Methyl-D-erythritol 4-phosphate. 2-C-Methyl-D-erythritol 4-phosphate + NADP+ <=> 1-Deoxy-D-xylulose 5-phosphate + NADPH + H+ (R05688, EC 1.1.1.267). Catalysed by 1-deoxy-D-xylulose-5-phosphate reductoisomerase: ECNIH4_18675.
(3) 2-C-Methyl-D-erythritol 4-phosphate <=> 4-(Cytidine 5'-diphospho)-2-C-methyl-D-erythritol. 2-C-Methyl-D-erythritol 4-phosphate + CTP <=> 4-(Cytidine 5'-diphospho)-2-C-methyl-D-erythritol + Diphosphate (R05633, EC 2.7.7.60). Catalysed by 2-C-methyl-D-erythritol 4-phosphate cytidylyltransferase: ECNIH4_04965.
(4) 4-(Cytidine 5'-diphospho)-2-C-methyl-D-erythritol <=> 2-Phospho-4-(cytidine 5'-diphospho)-2-C-methyl-D-erythritol. 4-(Cytidine 5'-diphospho)-2-C-methyl-D-erythritol + ATP <=> 2-Phospho-4-(cytidine 5'-diphospho)-2-C-methyl-D-erythritol + ADP (R05634, EC 2.7.1.148). Catalysed by 4-diphosphocytidyl-2-C-methyl-D-erythritol kinase: ECNIH4_09965.
(5) 2-Phospho-4-(cytidine 5'-diphospho)-2-C-methyl-D-erythritol <=> 2-C-Methyl-D-erythritol 2,4-cyclodiphosphate. 2-Phospho-4-(cytidine 5'-diphospho)-2-C-methyl-D-erythritol <=> 2-C-Methyl-D-erythritol 2,4-cyclodiphosphate + CMP (R05637, EC 4.6.1.12). Catalysed by 2-C-methyl-D-erythritol 2,4-cyclodiphosphate synthase: ispF (ECNIH4_04970).
(6) 2-C-Methyl-D-erythritol 2,4-cyclodiphosphate <=> 1-Hydroxy-2-methyl-2-butenyl 4-diphosphate. 2-C-Methyl-D-erythritol 2,4-cyclodiphosphate + 2 Reduced ferredoxin <=> 1-Hydroxy-2-methyl-2-butenyl 4-diphosphate + H2O + 2 Oxidized ferredoxin (R08689, EC 1.17.7.1). Catalysed by (E)-4-hydroxy-3-methylbut-2-enyl-diphosphate synthase: ECNIH4_06300. Alternatively: 1-Hydroxy-2-methyl-2-butenyl 4-diphosphate + H2O + Oxidized flavodoxin <=> 2-C-Methyl-D-erythritol 2,4-cyclodiphosphate + Reduced flavodoxin (R10859, EC 1.17.7.3). Catalysed by (E)-4-hydroxy-3-methylbut-2-enyl-diphosphate synthase: ECNIH4_06300.
(7) 1-Hydroxy-2-methyl-2-butenyl 4-diphosphate <=> Isopentenyl diphosphate. 1-Hydroxy-2-methyl-2-butenyl 4-diphosphate + 2 Reduced ferredoxin + 2 H+ <=> Isopentenyl diphosphate + 2 Oxidized ferredoxin + H2O (R05884, EC 1.17.7.4). Catalysed by 4-hydroxy-3-methylbut-2-en-1-yl diphosphate reductase: ispH (ECNIH4_19405).
(8) Isopentenyl diphosphate <=> Dimethylallyl diphosphate (R01123, EC 5.3.3.2). Catalysed by isopentenyl-diphosphate Delta-isomerase: ECNIH4_04490.

## Siroheme biosynthesis, glutamyl-tRNA => siroheme (module M00846, complete in this genome)
(1) L-Glutamyl-tRNA(Glu) <=> (S)-4-Amino-5-oxopentanoate. Reaction R04109 (hemA), as in step 2 of module M00121.
(2) (S)-4-Amino-5-oxopentanoate <=> 5-Aminolevulinate. Reaction R02272 (ECNIH4_18765), as in step 3 of module M00121.
(3) 5-Aminolevulinate <=> Porphobilinogen. Reaction R00036 (ECNIH4_17900), as in step 4 of module M00121.
(4) Porphobilinogen <=> Hydroxymethylbilane. Reaction R00084 (hemC), as in step 5 of module M00121.
(5) Hydroxymethylbilane <=> Uroporphyrinogen III. Reaction R03165 (hemD), as in step 6 of module M00121.
(6) Uroporphyrinogen III <=> Precorrin 2. 2 S-Adenosyl-L-methionine + Uroporphyrinogen III <=> 2 S-Adenosyl-L-homocysteine + Precorrin 2 (R03194, EC 2.1.1.107). Catalysed by uroporphyrin-III C-methyltransferase / precorrin-2 dehydrogenase / sirohydrochlorin ferrochelatase: cysG (ECNIH4_01990), ECNIH4_04935; uroporphyrin-III C-methyltransferase: ECNIH4_21895.
(7) Precorrin 2 <=> Sirohydrochlorin. Precorrin 2 + NAD+ <=> Sirohydrochlorin + NADH + H+ (R03947, EC 1.3.1.76). Catalysed by uroporphyrin-III C-methyltransferase / precorrin-2 dehydrogenase / sirohydrochlorin ferrochelatase: cysG, ECNIH4_04935.
(8) Sirohydrochlorin <=> Siroheme. Siroheme + 2 H+ <=> Fe2+ + Sirohydrochlorin (R02864, EC 4.99.1.4). Catalysed by uroporphyrin-III C-methyltransferase / precorrin-2 dehydrogenase / sirohydrochlorin ferrochelatase: cysG, ECNIH4_04935.

## Ubiquinone biosynthesis, O2-independent, prokaryotes, chorismate (+ polyprenyl-PP) => ubiquinol (module M00989, complete in this genome)
(1) Chorismate <=> 4-Hydroxybenzoate. Reaction R01302 (ubiC), as in step 1 of module M00117.
(2) 4-Hydroxybenzoate + all-trans-Polyprenyl diphosphate <=> 4-Hydroxy-3-polyprenylbenzoate. Reaction R05000 (ubiA), as in step 2 of module M00117.
(3) 4-Hydroxy-3-polyprenylbenzoate <=> 2-Polyprenylphenol. Reaction R04985 (ECNIH4_21685, ECNIH4_05020, ECNIH4_07015), as in step 3 of module M00117.
(4) 2-Polyprenylphenol <=> 2-Polyprenyl-6-hydroxyphenol. 2-Polyprenylphenol + Prephenate + Acceptor <=> 2-Polyprenyl-6-hydroxyphenol + Phenylpyruvate + CO2 + Reduced acceptor (R13439, EC 1.97.1.15). Catalysed by 2-(all-trans-polyprenyl)phenol 6-hydroxylase (prephenate) UbiU: ECNIH4_03125; 2-(all-trans-polyprenyl)phenol 6-hydroxylase (prephenate) UbiV: ECNIH4_03120.
(5) 2-Polyprenyl-6-hydroxyphenol <=> 2-Polyprenyl-6-methoxyphenol. Reaction R08769 (ECNIH4_07365), as in step 5 of module M00117.
(6) 2-Polyprenyl-6-methoxyphenol <=> 2-Methoxy-6-all-trans-polyprenyl-1,4-benzoquinol. 2-Polyprenyl-6-methoxyphenol + Prephenate + Acceptor <=> 2-Methoxy-6-all-trans-polyprenyl-1,4-benzoquinol + Phenylpyruvate + CO2 + Reduced acceptor (R13440, EC 1.97.1.15). Catalysed by 2-(all-trans-polyprenyl)phenol 6-hydroxylase (prephenate) UbiU: ECNIH4_03125; 2-(all-trans-polyprenyl)phenol 6-hydroxylase (prephenate) UbiV: ECNIH4_03120.
(7) 2-Methoxy-6-all-trans-polyprenyl-1,4-benzoquinol <=> 5-Methoxy-2-methyl-3-(all-trans-polyprenyl)benzene-1,4-diol. Reaction R09737 (ubiE), as in step 7 of module M00117.
(8) 5-Methoxy-2-methyl-3-(all-trans-polyprenyl)benzene-1,4-diol <=> 3-Demethylubiquinol. 5-Methoxy-2-methyl-3-(all-trans-polyprenyl)benzene-1,4-diol + Prephenate + Acceptor <=> 3-Demethylubiquinol + Phenylpyruvate + CO2 + Reduced acceptor (R13441, EC 1.97.1.15). Catalysed by 2-(all-trans-polyprenyl)phenol 6-hydroxylase (prephenate) UbiU: ECNIH4_03125; 2-(all-trans-polyprenyl)phenol 6-hydroxylase (prephenate) UbiV: ECNIH4_03120.
(9) 3-Demethylubiquinol <=> Ubiquinol. Reaction R12657 (ECNIH4_07365), as in step 9 of module M00117.

## Shikimate pathway, phosphoenolpyruvate + erythrose-4P => chorismate (module M00022, complete in this genome)
(1) Phosphoenolpyruvate + D-Erythrose 4-phosphate <=> 2-Dehydro-3-deoxy-D-arabino-heptonate 7-phosphate. Phosphoenolpyruvate + D-Erythrose 4-phosphate + H2O <=> 2-Dehydro-3-deoxy-D-arabino-heptonate 7-phosphate + Orthophosphate (R01826, EC 2.5.1.54). Catalysed by 3-deoxy-7-phosphoheptulonate synthase: ECNIH4_05900, ECNIH4_13390, ECNIH4_15930.
(2) 2-Dehydro-3-deoxy-D-arabino-heptonate 7-phosphate <=> 3-Dehydroquinate. 2-Dehydro-3-deoxy-D-arabino-heptonate 7-phosphate <=> 3-Dehydroquinate + Orthophosphate (R03083, EC 4.2.3.4). Catalysed by 3-dehydroquinate synthase: aroB (ECNIH4_01955).
(3) 3-Dehydroquinate <=> 3-Dehydroshikimate. 3-Dehydroquinate <=> 3-Dehydroshikimate + H2O (R03084, EC 4.2.1.10). Catalysed by 3-dehydroquinate dehydratase II: ECNIH4_02625.
(4) 3-Dehydroshikimate <=> Shikimate. Shikimate + NADP+ <=> 3-Dehydroshikimate + NADPH + H+ (R02413, EC 1.1.1.25). Catalysed by shikimate dehydrogenase: ECNIH4_02470.
(5) Shikimate <=> Shikimate 3-phosphate. ATP + Shikimate <=> ADP + Shikimate 3-phosphate (R02412, EC 2.7.1.71). Catalysed by shikimate kinase: aroK (ECNIH4_01950), ECNIH4_17825.
(6) Shikimate 3-phosphate <=> 5-O-(1-Carboxyvinyl)-3-phosphoshikimate. Phosphoenolpyruvate + Shikimate 3-phosphate <=> Orthophosphate + 5-O-(1-Carboxyvinyl)-3-phosphoshikimate (R03460, EC 2.5.1.19). Catalysed by 3-phosphoshikimate 1-carboxyvinyltransferase: ECNIH4_15010.
(7) 5-O-(1-Carboxyvinyl)-3-phosphoshikimate <=> Chorismate. 5-O-(1-Carboxyvinyl)-3-phosphoshikimate <=> Chorismate + Orthophosphate (R01714, EC 4.2.3.5). Catalysed by chorismate synthase: ECNIH4_06925.

## Tryptophan biosynthesis, chorismate => tryptophan (module M00023, complete in this genome)
(1) Chorismate <=> Anthranilate. Chorismate + Ammonia <=> Anthranilate + Pyruvate + H2O (R00985, EC 4.1.3.27). Catalysed by anthranilate synthase component I: ECNIH4_10530; anthranilate synthase/phosphoribosyltransferase: ECNIH4_10525. Alternatively: Chorismate + L-Glutamine <=> Anthranilate + Pyruvate + L-Glutamate (R00986, EC 4.1.3.27). Catalysed by anthranilate synthase component I: ECNIH4_10530; anthranilate synthase/phosphoribosyltransferase: ECNIH4_10525.
(2) Anthranilate <=> N-(5-Phospho-D-ribosyl)anthranilate. N-(5-Phospho-D-ribosyl)anthranilate + Diphosphate <=> Anthranilate + 5-Phospho-alpha-D-ribose 1-diphosphate (R01073, EC 2.4.2.18). Catalysed by anthranilate synthase/phosphoribosyltransferase: ECNIH4_10525.
(3) N-(5-Phospho-D-ribosyl)anthranilate <=> 1-(2-Carboxyphenylamino)-1-deoxy-D-ribulose 5-phosphate (R03509, EC 5.3.1.24). Catalysed by indole-3-glycerol phosphate synthase / phosphoribosylanthranilate isomerase: ECNIH4_10520.
(4) 1-(2-Carboxyphenylamino)-1-deoxy-D-ribulose 5-phosphate <=> Indoleglycerol phosphate. 1-(2-Carboxyphenylamino)-1-deoxy-D-ribulose 5-phosphate <=> Indoleglycerol phosphate + CO2 + H2O (R03508, EC 4.1.1.48). Catalysed by indole-3-glycerol phosphate synthase / phosphoribosylanthranilate isomerase: ECNIH4_10520.
(5) Indoleglycerol phosphate <=> L-Tryptophan. L-Serine + Indoleglycerol phosphate <=> L-Tryptophan + D-Glyceraldehyde 3-phosphate + H2O (R02722, EC 4.2.1.20). Catalysed by tryptophan synthase alpha chain: ECNIH4_10510; tryptophan synthase beta chain: ECNIH4_10515.

## Glyoxylate cycle (module M00012, complete in this genome)
(1) Acetyl-CoA + Oxaloacetate <=> Citrate. Citrate + CoA <=> Acetyl-CoA + H2O + Oxaloacetate (R00351, EC 2.3.3.1). Catalysed by citrate synthase: gltA (ECNIH4_16090).
(2) Citrate <=> cis-Aconitate. Citrate <=> cis-Aconitate + H2O (R01325, EC 4.2.1.3). Catalysed by aconitate hydratase: ECNIH4_10595; aconitate hydratase 2 / 2-methylisocitrate dehydratase: ECNIH4_18985.
(3) cis-Aconitate <=> Isocitrate. Isocitrate <=> cis-Aconitate + H2O (R01900, EC 4.2.1.3). Catalysed by aconitate hydratase: ECNIH4_10595; aconitate hydratase 2 / 2-methylisocitrate dehydratase: ECNIH4_18985.
(4) Isocitrate <=> Glyoxylate. Isocitrate <=> Succinate + Glyoxylate (R00479, EC 4.1.3.1). Catalysed by isocitrate/methylisocitrate lyase: ECNIH4_21610.
(5) Acetyl-CoA + Glyoxylate <=> (S)-Malate. (S)-Malate + CoA <=> Acetyl-CoA + H2O + Glyoxylate (R00472, EC 2.3.3.9). Catalysed by malate synthase: ECNIH4_21615.
(6) (S)-Malate <=> Oxaloacetate. (S)-Malate + NAD+ <=> Oxaloacetate + NADH + H+ (R00342, EC 1.1.1.37). Catalysed by malate dehydrogenase: ECNIH4_02730.

## Threonine biosynthesis, aspartate => homoserine => threonine (module M00018, complete in this genome)
(1) L-Aspartate <=> 4-Phospho-L-aspartate. ATP + L-Aspartate <=> ADP + 4-Phospho-L-aspartate (R00480, EC 2.7.2.4). Catalysed by aspartate kinase: ECNIH4_21560; bifunctional aspartokinase / homoserine dehydrogenase 1: thrA (ECNIH4_19505); bifunctional aspartokinase / homoserine dehydrogenase 2: metL (ECNIH4_22185).
(2) 4-Phospho-L-aspartate <=> L-Aspartate 4-semialdehyde. L-Aspartate 4-semialdehyde + Orthophosphate + NADP+ <=> 4-Phospho-L-aspartate + NADPH + H+ (R02291, EC 1.2.1.11). Catalysed by aspartate-semialdehyde dehydrogenase: ECNIH4_01755, ECNIH4_12580.
(3) L-Aspartate 4-semialdehyde <=> L-Homoserine. L-Homoserine + NAD+ <=> L-Aspartate 4-semialdehyde + NADH + H+ (R01773, EC 1.1.1.3). Catalysed by bifunctional aspartokinase / homoserine dehydrogenase 1: thrA; bifunctional aspartokinase / homoserine dehydrogenase 2: metL. Alternatively: L-Homoserine + NADP+ <=> L-Aspartate 4-semialdehyde + NADPH + H+ (R01775, EC 1.1.1.3). Catalysed by bifunctional aspartokinase / homoserine dehydrogenase 1: thrA; bifunctional aspartokinase / homoserine dehydrogenase 2: metL.
(4) L-Homoserine <=> O-Phospho-L-homoserine. ATP + L-Homoserine <=> ADP + O-Phospho-L-homoserine (R01771, EC 2.7.1.39). Catalysed by homoserine kinase: ECNIH4_19500.
(5) O-Phospho-L-homoserine <=> L-Threonine. O-Phospho-L-homoserine + H2O <=> L-Threonine + Orthophosphate (R01466, EC 4.2.3.1). Catalysed by threonine synthase: ECNIH4_19495.

## Trehalose biosynthesis, D-glucose-1P => trehalose (module M00565, complete in this genome)
(1) D-Glucose 1-phosphate <=> ADP-glucose. ATP + D-Glucose 1-phosphate <=> Diphosphate + ADP-glucose (R00948, EC 2.7.7.27). Catalysed by glucose-1-phosphate adenylyltransferase: glgC (ECNIH4_01770).
(2) ADP-glucose <=> Amylose. ADP-glucose + Amylose <=> ADP + Amylose (R02421, EC 2.4.1.21). Catalysed by starch synthase: glgA (ECNIH4_01775).
(3) Amylose <=> Starch (R02110, EC 2.4.1.18). Catalysed by 1,4-alpha-glucan branching enzyme: ECNIH4_01760.
(4) Starch <=> Maltodextrin. Starch + n H2O <=> (n+1) Maltodextrin (R11261, EC 3.2.1.68). Catalysed by isoamylase: ECNIH4_11565.
(5) Maltodextrin <=> 1-alpha-D-[(1->4)-alpha-D-Glucosyl](n-1)-alpha-D-glucopyranoside (R01824, EC 5.4.99.15). Catalysed by (1->4)-alpha-D-glucan 1-alpha-D-glucosylmutase: ECNIH4_11560.
(6) 1-alpha-D-[(1->4)-alpha-D-Glucosyl](n-1)-alpha-D-glucopyranoside <=> alpha,alpha-Trehalose. 1-alpha-D-[(1->4)-alpha-D-Glucosyl](n-1)-alpha-D-glucopyranoside + H2O <=> alpha,alpha-Trehalose + Maltodextrin (R11256, EC 3.2.1.141). Catalysed by maltooligosyltrehalose trehalohydrolase: ECNIH4_11555.

## Pantothenate biosynthesis, valine/L-aspartate => pantothenate (module M00119, complete in this genome)
(1) L-Valine <=> 3-Methyl-2-oxobutanoic acid. Reaction R01214 (ECNIH4_22035), as in step 5 of module M00019.
(2) 3-Methyl-2-oxobutanoic acid <=> 2-Dehydropantoate. 5,10-Methylenetetrahydrofolate + 3-Methyl-2-oxobutanoic acid + H2O <=> Tetrahydrofolate + 2-Dehydropantoate (R01226, EC 2.1.2.11). Catalysed by 3-methyl-2-oxobutanoate hydroxymethyltransferase: panB (ECNIH4_18850).
